AGORA2 Campylobacter coli H6: Vitamin B6 metabolism
Organism: Campylobacter coli H6
11 reactions and 9 genes.

- D-Erythrose 4-phosphate + H2O + NAD+ <-> 4-Phospho-D-erythronate + 2 H+ + NADH in the cytosol. Erythrose 4-phosphate dehydrogenase (EC 1.2.1.72), encoded by 887309.3.1469.peg.
- Glyceraldehyde 3-phosphate + L-glutamine + D-ribulose 5-phosphate(2-) -> L-glutamate + 3 H2O + H+ + phosphate + Pyridoxal 5-phosphate in the cytosol. Pyridoxine biosynthesis glutamine amidotransferase (EC 2.4.2.-), no gene assigned.
- L-glutamate + 2-Oxo-3-hydroxy-4-phosphobutanoate <-> 2-Oxoglutarate + O-Phospho-4-hydroxy-L-threonine in the cytosol. O-Phospho-4-hydroxy-L-threonine:2-oxoglutarate aminotransferase (EC 2.6.1.52), encoded by 887309.3.222.peg.
- NAD+ + O-Phospho-4-hydroxy-L-threonine <-> 2-Amino-3-oxo-4-phosphonooxybutyrate + H+ + NADH in the cytosol. NAD-dependent threonine 4-phosphate dehydrogenase (EC 1.1.1.262), encoded by 887309.3.1238_6.peg.
- 2-Amino-3-oxo-4-phosphonooxybutyrate + H+ -> 3-Amino-2-oxopropyl phosphate + CO2 in the cytosol. 4-hydroxythreonine-4-phosphate dehydrogenase (EC 1.1.1.262), encoded by pdxA [WP_002777479.1] or CCO91_RS02155.
- 3-Amino-2-oxopropyl phosphate + 1-deoxy-D-xylulose 5-phosphate -> 2 H2O + H+ + Pyridoxine 5-phosphate + phosphate in the cytosol. pyridoxine 5-phosphate synthase (EC 2.6.99.2), encoded by 887309.3.1237.peg.
- NAD+ + O-Phospho-4-hydroxy-L-threonine <-> 3-Amino-2-oxopropyl phosphate + CO2 + NADH in the cytosol. 4-(phosphonooxy)threonine:NAD oxidoreductase, encoded by pdxA [WP_002777479.1] or CCO91_RS02155.
- ATP + Pyridoxamine -> ADP + H+ + Pyridoxamine 5-phosphate in the cytosol. Pyridoxamine Kinase (EC 2.7.1.35), encoded by CCO91_RS01170 or WP_002796973.1.
- H2O + O2 + Pyridoxamine 5-phosphate -> Hydrogen peroxide + Ammonium + Pyridoxal 5-phosphate in the cytosol. Pyridoxamine 5-Phosphate Oxidase (EC 1.4.3.5), encoded by FOC43_RS05270 [WP_002778435.1].
- ATP + Pyridoxal -> ADP + H+ + Pyridoxal 5-phosphate in the cytosol. Pyridoxal Kinase (EC 2.7.1.35), encoded by CCO91_RS01170 or WP_002796973.1.
- ATP + Pyridoxine -> ADP + H+ + Pyridoxine 5-phosphate in the cytosol. Pyridoxine Kinase (EC 2.7.1.35), encoded by WP_002796973.1 or CCO91_RS01170.